Transport in an organism or community that the file does not name (part 44 of 67)
Subsystem of HepG2_ecModel (SysBioChalmers/EnzymeConstrained_humanModels), a genome-scale metabolic model of an organism or community that the file does not name. It holds 14305 reactions and 619 genes.
The model file names no subsystems; reactions are grouped by the subsystem or pathway that their identifiers have in BiGG, VMH, KEGG or MetaCyc, so a group may be only a fragment of its pathway.

9439. (No1) (HMR_6560No1)
   pmet_HMR_6560 [cytosol] + 9.6848e-07 prot_Q14642 [extracellular] → 1D-myo-inositol-1,4-bisphosphate [cytosol] + Pi [cytosol]

9440. (No1) (HMR_6561No1)
   1D-myo-inositol-1,4-bisphosphate [cytosol] + H2O [cytosol] + 3.05474e-05 prot_P49441 [extracellular] → 1D-myo-inositol-4-phosphate [cytosol] + Pi [cytosol]
   Genes: INPP1

9441. (No2) (HMR_6560No2)
   pmet_HMR_6560 [cytosol] + 9.6848e-07 prot_Q9BT40 [extracellular] → 1D-myo-inositol-1,4-bisphosphate [cytosol] + Pi [cytosol]

9442. (No1) (HMR_6562No1)
   1.71204e-05 prot_Q9NX62 [extracellular] + pmet_HMR_6562 [cytosol] → inositol [cytosol] + Pi [cytosol]

9443. (No2) (HMR_6562No2)
   1.71204e-05 prot_P29218 [extracellular] + pmet_HMR_6562 [cytosol] → inositol [cytosol] + Pi [cytosol]

9444. (No3) (HMR_6562No3)
   1.71204e-05 prot_O14732 [extracellular] + pmet_HMR_6562 [cytosol] → inositol [cytosol] + Pi [cytosol]

9445. (No1) (HMR_6563No1)
   pmet_HMR_6563 [cytosol] + 0.000252525 prot_Q96DU7 [extracellular] → 1D-myo-inositol-1,3,4,5-tetrakisphosphate [cytosol] + ADP [cytosol]

9446. (No1) (HMR_6564No1)
   1D-myo-inositol-1,3,4,5-tetrakisphosphate [cytosol] + H2O [cytosol] + 0.026455 prot_Q9UNW1 [extracellular] → D-myo-inositol-1,4,5-trisphosphate [cytosol] + Pi [cytosol]
   Genes: MINPP1

9447. (No2) (HMR_6563No2)
   pmet_HMR_6563 [cytosol] + 0.000252525 prot_P23677 [extracellular] → 1D-myo-inositol-1,3,4,5-tetrakisphosphate [cytosol] + ADP [cytosol]

9448. (No1) (HMR_6565No1)
   9.6848e-07 prot_Q14642 [extracellular] + pmet_HMR_6565 [cytosol] → 1D-myo-inositol-1,3,4-trisphosphate [cytosol] + Pi [cytosol]

9449. (No1) (HMR_6566No1)
   1D-myo-inositol-1,3,4-trisphosphate [cytosol] + ATP [cytosol] + 7.78089e-07 prot_Q13572 [extracellular] → 1D-myo-inositol-1,3,4,5-tetrakisphosphate [cytosol] + ADP [cytosol]
   Genes: ITPK1

9450. (No1) (HMR_6567No1)
   1D-myo-inositol-1,3,4-trisphosphate [cytosol] + ATP [cytosol] + 7.78089e-07 prot_Q13572 [extracellular] → 1D-myo-inositol-1,3,4,6-tetrakisphosphate [cytosol] + ADP [cytosol]
   Genes: ITPK1

9451. (No1) (HMR_6568No1)
   1D-myo-inositol-1,3,4,6-tetrakisphosphate [cytosol] + ATP [cytosol] + 0.000141186 prot_Q8NFU5 [extracellular] → 1D-myo-inositol-1,3,4,5,6-pentakisphosphate [cytosol] + ADP [cytosol]
   Genes: IPMK

9452. (No1) (HMR_6569No1)
   1D-myo-inositol-1,3,4-trisphosphate [cytosol] + H2O [cytosol] + 3.05474e-05 prot_P49441 [extracellular] → 1D-myo-inositol-3,4-bisphosphate [cytosol] + Pi [cytosol]
   Genes: INPP1

9453. (No1) (HMR_6570No1)
   1D-myo-inositol-3,4-bisphosphate [cytosol] + H2O [cytosol] + 2.86074e-07 prot_Q96PE3 [extracellular] → 1D-myo-inositol-3-phosphate [cytosol] + Pi [cytosol]
   Genes: INPP4A

9454. (No2) (HMR_6565No2)
   9.6848e-07 prot_Q9BT40 [extracellular] + pmet_HMR_6565 [cytosol] → 1D-myo-inositol-1,3,4-trisphosphate [cytosol] + Pi [cytosol]

9455. (No3) (HMR_6565No3)
   pmet_HMR_6565 [cytosol] + 2.86074e-07 prot_Q92835 [extracellular] → 1D-myo-inositol-1,3,4-trisphosphate [cytosol] + Pi [cytosol]

9456. (No1) (HMR_6571No1)
   1.71204e-05 prot_Q9NX62 [extracellular] + pmet_HMR_6571 [cytosol] → inositol [cytosol] + Pi [cytosol]

9457. (No2) (HMR_6571No2)
   1.71204e-05 prot_P29218 [extracellular] + pmet_HMR_6571 [cytosol] → inositol [cytosol] + Pi [cytosol]

9458. (No3) (HMR_6571No3)
   1.71204e-05 prot_O14732 [extracellular] + pmet_HMR_6571 [cytosol] → inositol [cytosol] + Pi [cytosol]

9459. (No1) (HMR_6579No1)
   0.000601055 prot_O14986 [extracellular] + pmet_HMR_6579 [cytosol] → 1-phosphatidyl-1D-myo-inositol-5-phosphate [cytosol] + ADP [cytosol]

9460. (No2) (HMR_6579No2)
   0.000601055 prot_Q99755 [extracellular] + pmet_HMR_6579 [cytosol] → 1-phosphatidyl-1D-myo-inositol-5-phosphate [cytosol] + ADP [cytosol]

9461. (No3) (HMR_6579No3)
   0.000601055 prot_O60331 [extracellular] + pmet_HMR_6579 [cytosol] → 1-phosphatidyl-1D-myo-inositol-5-phosphate [cytosol] + ADP [cytosol]

9462. (No1) (HMR_6581No1)
   0.000601055 prot_O14986 [extracellular] + pmet_HMR_6581 [endoplasmic reticulum] → 1-phosphatidyl-1D-myo-inositol-5-phosphate [endoplasmic reticulum] + ADP [endoplasmic reticulum]

9463. (No1) (HMR_6585No1)
   1-phosphatidyl-1D-myo-inositol-5-phosphate [endoplasmic reticulum] + H2O [endoplasmic reticulum] + 1.07666e-06 prot_P60484 [extracellular] → PI pool [endoplasmic reticulum] + Pi [endoplasmic reticulum]
   Genes: PTEN

9464. (No2) (HMR_6581No2)
   0.000601055 prot_Q99755 [extracellular] + pmet_HMR_6581 [endoplasmic reticulum] → 1-phosphatidyl-1D-myo-inositol-5-phosphate [endoplasmic reticulum] + ADP [endoplasmic reticulum]

9465. (No3) (HMR_6581No3)
   0.000601055 prot_O60331 [extracellular] + pmet_HMR_6581 [endoplasmic reticulum] → 1-phosphatidyl-1D-myo-inositol-5-phosphate [endoplasmic reticulum] + ADP [endoplasmic reticulum]

9466. (No1) (HMR_6591No1)
   1.54321e-05 prot_Q9NRX4 [extracellular] + pmet_HMR_6591 [cytosol] → 1-phosphatidyl-1D-myo-inositol-5-phosphate [cytosol] + Pi [cytosol]

9467. (No2) (HMR_6591No2)
   2.86074e-07 prot_Q13613 [extracellular] + pmet_HMR_6591 [cytosol] → 1-phosphatidyl-1D-myo-inositol-5-phosphate [cytosol] + Pi [cytosol]

9468. (No3) (HMR_6591No3)
   2.86074e-07 prot_Q13614 [extracellular] + pmet_HMR_6591 [cytosol] → 1-phosphatidyl-1D-myo-inositol-5-phosphate [cytosol] + Pi [cytosol]

9469. (No4) (HMR_6591No4)
   2.86074e-07 prot_Q63HR2 [extracellular] + pmet_HMR_6591 [cytosol] → 1-phosphatidyl-1D-myo-inositol-5-phosphate [cytosol] + Pi [cytosol]

9470. (No5) (HMR_6591No5)
   2.86074e-07 prot_Q86UY8 [extracellular] + pmet_HMR_6591 [cytosol] → 1-phosphatidyl-1D-myo-inositol-5-phosphate [cytosol] + Pi [cytosol]

9471. (No6) (HMR_6591No6)
   2.86074e-07 prot_Q92562 [extracellular] + pmet_HMR_6591 [cytosol] → 1-phosphatidyl-1D-myo-inositol-5-phosphate [cytosol] + Pi [cytosol]

9472. (No7) (HMR_6591No7)
   2.86074e-07 prot_Q8TCD5 [extracellular] + pmet_HMR_6591 [cytosol] → 1-phosphatidyl-1D-myo-inositol-5-phosphate [cytosol] + Pi [cytosol]

9473. (No8) (HMR_6591No8)
   2.86074e-07 prot_Q9BX95 [extracellular] + pmet_HMR_6591 [cytosol] → 1-phosphatidyl-1D-myo-inositol-5-phosphate [cytosol] + Pi [cytosol]

9474. (No9) (HMR_6591No9)
   2.86074e-07 prot_Q05D32 [extracellular] + pmet_HMR_6591 [cytosol] → 1-phosphatidyl-1D-myo-inositol-5-phosphate [cytosol] + Pi [cytosol]

9475. (No10) (HMR_6591No10)
   2.86074e-07 prot_Q9Y217 [extracellular] + pmet_HMR_6591 [cytosol] → 1-phosphatidyl-1D-myo-inositol-5-phosphate [cytosol] + Pi [cytosol]

9476. (No11) (HMR_6591No11)
   2.86074e-07 prot_O75319 [extracellular] + pmet_HMR_6591 [cytosol] → 1-phosphatidyl-1D-myo-inositol-5-phosphate [cytosol] + Pi [cytosol]

9477. (No12) (HMR_6591No12)
   2.86074e-07 prot_A2A3K4 [extracellular] + pmet_HMR_6591 [cytosol] → 1-phosphatidyl-1D-myo-inositol-5-phosphate [cytosol] + Pi [cytosol]

9478. (No13) (HMR_6591No13)
   2.86074e-07 prot_Q8NBV4 [extracellular] + pmet_HMR_6591 [cytosol] → 1-phosphatidyl-1D-myo-inositol-5-phosphate [cytosol] + Pi [cytosol]

9479. (No14) (HMR_6591No14)
   2.86074e-07 prot_Q8NCE2 [extracellular] + pmet_HMR_6591 [cytosol] → 1-phosphatidyl-1D-myo-inositol-5-phosphate [cytosol] + Pi [cytosol]

9480. (No15) (HMR_6591No15)
   2.86074e-07 prot_O15357 [extracellular] + pmet_HMR_6591 [cytosol] → 1-phosphatidyl-1D-myo-inositol-5-phosphate [cytosol] + Pi [cytosol]

9481. (No16) (HMR_6591No16)
   0.000198413 prot_Q10713 [extracellular] + pmet_HMR_6591 [cytosol] → 1-phosphatidyl-1D-myo-inositol-5-phosphate [cytosol] + Pi [cytosol]

9482. (No17) (HMR_6591No17)
   1.71204e-05 prot_Q9Y2H2 [extracellular] + pmet_HMR_6591 [cytosol] → 1-phosphatidyl-1D-myo-inositol-5-phosphate [cytosol] + Pi [cytosol]

9483. (No18) (HMR_6591No18)
   2.86074e-07 prot_Q8IY26 [extracellular] + pmet_HMR_6591 [cytosol] → 1-phosphatidyl-1D-myo-inositol-5-phosphate [cytosol] + Pi [cytosol]

9484. (No19) (HMR_6591No19)
   2.86074e-07 prot_Q9NTJ5 [extracellular] + pmet_HMR_6591 [cytosol] → 1-phosphatidyl-1D-myo-inositol-5-phosphate [cytosol] + Pi [cytosol]

9485. (No20) (HMR_6591No20)
   2.86074e-07 prot_Q86V88 [extracellular] + pmet_HMR_6591 [cytosol] → 1-phosphatidyl-1D-myo-inositol-5-phosphate [cytosol] + Pi [cytosol]

9486. (No1) (HMR_6592No1)
   0.000601055 prot_O14986 [extracellular] + pmet_HMR_6592 [cytosol] → ADP [cytosol] + phosphatidylinositol-3,4,5-trisphosphate [cytosol]

9487. (No2) (HMR_6592No2)
   0.000601055 prot_Q99755 [extracellular] + pmet_HMR_6592 [cytosol] → ADP [cytosol] + phosphatidylinositol-3,4,5-trisphosphate [cytosol]

9488. (No3) (HMR_6592No3)
   0.000601055 prot_O60331 [extracellular] + pmet_HMR_6592 [cytosol] → ADP [cytosol] + phosphatidylinositol-3,4,5-trisphosphate [cytosol]

9489. (No1) (HMR_6595No1)
   0.000601055 prot_O14986 [extracellular] + pmet_HMR_6595 [cytosol] → ADP [cytosol] + phosphatidylinositol-3,4,5-trisphosphate [cytosol]

9490. (No2) (HMR_6595No2)
   0.000601055 prot_Q99755 [extracellular] + pmet_HMR_6595 [cytosol] → ADP [cytosol] + phosphatidylinositol-3,4,5-trisphosphate [cytosol]

9491. (No3) (HMR_6595No3)
   0.000601055 prot_O60331 [extracellular] + pmet_HMR_6595 [cytosol] → ADP [cytosol] + phosphatidylinositol-3,4,5-trisphosphate [cytosol]

9492. (No1) (HMR_7652No1)
   pmet_HMR_7652 [cytosol] + 0.00925926 prot_Q9UHH9 [extracellular] → 5-pp-inspP5 [cytosol] + ADP [cytosol]

9493. (No1) (HMR_7655No1)
   5-pp-inspP5 [cytosol] + H2O [cytosol] + 1.15741e-06 prot_Q9NZJ9 [extracellular] → myo-inositol-hexakisphosphate [cytosol] + Pi [cytosol]
   Genes: NUDT4

9494. (No2) (HMR_7652No2)
   pmet_HMR_7652 [cytosol] + 7.30994e-06 prot_O43314 [extracellular] → 5-pp-inspP5 [cytosol] + ADP [cytosol]

9495. (No3) (HMR_7652No3)
   pmet_HMR_7652 [cytosol] + 7.30994e-06 prot_Q6PFW1 [extracellular] → 5-pp-inspP5 [cytosol] + ADP [cytosol]

9496. (No4) (HMR_7652No4)
   pmet_HMR_7652 [cytosol] + 0.00925926 prot_Q92551 [extracellular] → 5-pp-inspP5 [cytosol] + ADP [cytosol]

9497. (No1) (HMR_7654No1)
   0.00925926 prot_Q9UHH9 [extracellular] + pmet_HMR_7654 [nucleus] → myo-inositol-hexakisphosphate [nucleus] + Pi [nucleus]

9498. (No2) (HMR_7654No2)
   7.30994e-06 prot_O43314 [extracellular] + pmet_HMR_7654 [nucleus] → myo-inositol-hexakisphosphate [nucleus] + Pi [nucleus]

9499. (No3) (HMR_7654No3)
   7.30994e-06 prot_Q6PFW1 [extracellular] + pmet_HMR_7654 [nucleus] → myo-inositol-hexakisphosphate [nucleus] + Pi [nucleus]

9500. (No4) (HMR_7654No4)
   0.00925926 prot_Q92551 [extracellular] + pmet_HMR_7654 [nucleus] → myo-inositol-hexakisphosphate [nucleus] + Pi [nucleus]

9501. (No1) (HMR_7656No1)
   7.30994e-06 prot_O43314 [extracellular] + pmet_HMR_7656 [cytosol] → 1D-myo-inositol-bisdiphosphate-tetrakisphosphate [cytosol] + ADP [cytosol]

9502. (No2) (HMR_7656No2)
   7.30994e-06 prot_Q6PFW1 [extracellular] + pmet_HMR_7656 [cytosol] → 1D-myo-inositol-bisdiphosphate-tetrakisphosphate [cytosol] + ADP [cytosol]

9503. (No1) (HMR_8800No1)
   1D-myo-inositol-1,3,4,6-tetrakisphosphate [nucleus] + ATP [nucleus] + 0.000141186 prot_Q8NFU5 [extracellular] → 1D-myo-inositol-1,3,4,5,6-pentakisphosphate [nucleus] + ADP [nucleus]
   Genes: IPMK

9504. (No1) (HMR_8807No1)
   H2O [nucleus] + phosphatidylinositol-3,4,5-trisphosphate [nucleus] + 1.07666e-06 prot_P60484 [extracellular] → phosphatidylinositol-4,5-bisphosphate [nucleus] + Pi [nucleus]
   Genes: PTEN

9505. (No1) (HMR_8818No1)
   H2O [nucleus] + phosphatidylinositol-4,5-bisphosphate [nucleus] + 3.20513e-07 prot_Q9NQ66 [extracellular] → 1,2-diacylglycerol-LD-TAG pool [nucleus] + D-myo-inositol-1,4,5-trisphosphate [nucleus]
   Genes: PLCB1

9506. (No1) (HMR_8804No1)
   ATP [nucleus] + D-myo-inositol-1,4,5-trisphosphate [nucleus] + 0.000141186 prot_Q8NFU5 [extracellular] → 1D-myo-inositol-1,4,5,6-tetrakisphosphate [nucleus] + ADP [nucleus]
   Genes: IPMK

9507. (No1) (HMR_8803No1)
   1D-myo-inositol-1,4,5,6-tetrakisphosphate [nucleus] + ATP [nucleus] + 0.000141186 prot_Q8NFU5 [extracellular] → 1D-myo-inositol-1,3,4,5,6-pentakisphosphate [nucleus] + ADP [nucleus]
   Genes: IPMK

9508. (No1) (HMR_8805No1)
   ATP [nucleus] + D-myo-inositol-1,4,5-trisphosphate [nucleus] + 0.000141186 prot_Q8NFU5 [extracellular] → 1D-myo-inositol-1,3,4,5-tetrakisphosphate [nucleus] + ADP [nucleus]
   Genes: IPMK

9509. (No1) (HMR_8799No1)
   1D-myo-inositol-1,3,4,5-tetrakisphosphate [nucleus] + ATP [nucleus] + 0.000141186 prot_Q8NFU5 [extracellular] → 1D-myo-inositol-1,3,4,5,6-pentakisphosphate [nucleus] + ADP [nucleus]
   Genes: IPMK

9510. (No1) (HMR_8813No1)
   0.000601055 prot_O14986 [extracellular] + pmet_HMR_8813 [cytosol] → 1-phosphatidyl-1D-myo-inositol-3,4-bisphosphate [cytosol] + ADP [cytosol]

9511. (No2) (HMR_8813No2)
   0.000601055 prot_Q99755 [extracellular] + pmet_HMR_8813 [cytosol] → 1-phosphatidyl-1D-myo-inositol-3,4-bisphosphate [cytosol] + ADP [cytosol]

9512. (No3) (HMR_8813No3)
   0.000601055 prot_O60331 [extracellular] + pmet_HMR_8813 [cytosol] → 1-phosphatidyl-1D-myo-inositol-3,4-bisphosphate [cytosol] + ADP [cytosol]

9513. (No1) (HMR_8815No1)
   0.000601055 prot_O14986 [extracellular] + pmet_HMR_8815 [cytosol] → ADP [cytosol] + phosphatidylinositol-3,5-bisphosphate [cytosol]

9514. (No2) (HMR_8815No2)
   0.000601055 prot_Q99755 [extracellular] + pmet_HMR_8815 [cytosol] → ADP [cytosol] + phosphatidylinositol-3,5-bisphosphate [cytosol]

9515. (No3) (HMR_8815No3)
   0.000601055 prot_O60331 [extracellular] + pmet_HMR_8815 [cytosol] → ADP [cytosol] + phosphatidylinositol-3,5-bisphosphate [cytosol]

9516. (No1) (HMR_8822No1)
   3.20513e-07 prot_Q9BRC7 [extracellular] + pmet_HMR_8822 [cytosol] → 1,2-diacylglycerol-LD-TAG pool [cytosol] + 1D-myo-inositol-1,4-bisphosphate [cytosol]

9517. (No2) (HMR_8822No2)
   3.20513e-07 prot_P19174 [extracellular] + pmet_HMR_8822 [cytosol] → 1,2-diacylglycerol-LD-TAG pool [cytosol] + 1D-myo-inositol-1,4-bisphosphate [cytosol]

9518. (No3) (HMR_8822No3)
   3.20513e-07 prot_Q01970 [extracellular] + pmet_HMR_8822 [cytosol] → 1,2-diacylglycerol-LD-TAG pool [cytosol] + 1D-myo-inositol-1,4-bisphosphate [cytosol]

9519. (No4) (HMR_8822No4)
   3.20513e-07 prot_Q8N3E9 [extracellular] + pmet_HMR_8822 [cytosol] → 1,2-diacylglycerol-LD-TAG pool [cytosol] + 1D-myo-inositol-1,4-bisphosphate [cytosol]

9520. (No5) (HMR_8822No5)
   3.20513e-07 prot_Q9NQ66 [extracellular] + pmet_HMR_8822 [cytosol] → 1,2-diacylglycerol-LD-TAG pool [cytosol] + 1D-myo-inositol-1,4-bisphosphate [cytosol]

9521. (No6) (HMR_8822No6)
   3.20513e-07 prot_P51178 [extracellular] + pmet_HMR_8822 [cytosol] → 1,2-diacylglycerol-LD-TAG pool [cytosol] + 1D-myo-inositol-1,4-bisphosphate [cytosol]

9522. (No7) (HMR_8822No7)
   3.20513e-07 prot_Q0VAA5 [extracellular] + pmet_HMR_8822 [cytosol] → 1,2-diacylglycerol-LD-TAG pool [cytosol] + 1D-myo-inositol-1,4-bisphosphate [cytosol]

9523. (No1) (HMR_8823No1)
   1-phosphatidyl-1D-myo-inositol-4-phosphate [nucleus] + H2O [nucleus] + 3.20513e-07 prot_Q9NQ66 [extracellular] → 1,2-diacylglycerol-LD-TAG pool [nucleus] + 1D-myo-inositol-1,4-bisphosphate [nucleus]
   Genes: PLCB1

9524. (No1) (HMR_8832No1)
   3.20513e-07 prot_Q9BRC7 [extracellular] + pmet_HMR_8832 [cytosol] → 1,2-diacylglycerol-LD-TAG pool [cytosol] + inositol-1-phosphate [cytosol]

9525. (No2) (HMR_8832No2)
   3.20513e-07 prot_P19174 [extracellular] + pmet_HMR_8832 [cytosol] → 1,2-diacylglycerol-LD-TAG pool [cytosol] + inositol-1-phosphate [cytosol]

9526. (No3) (HMR_8832No3)
   3.20513e-07 prot_Q01970 [extracellular] + pmet_HMR_8832 [cytosol] → 1,2-diacylglycerol-LD-TAG pool [cytosol] + inositol-1-phosphate [cytosol]

9527. (No4) (HMR_8832No4)
   3.20513e-07 prot_Q8N3E9 [extracellular] + pmet_HMR_8832 [cytosol] → 1,2-diacylglycerol-LD-TAG pool [cytosol] + inositol-1-phosphate [cytosol]

9528. (No5) (HMR_8832No5)
   3.20513e-07 prot_Q9NQ66 [extracellular] + pmet_HMR_8832 [cytosol] → 1,2-diacylglycerol-LD-TAG pool [cytosol] + inositol-1-phosphate [cytosol]

9529. (No6) (HMR_8832No6)
   3.20513e-07 prot_P51178 [extracellular] + pmet_HMR_8832 [cytosol] → 1,2-diacylglycerol-LD-TAG pool [cytosol] + inositol-1-phosphate [cytosol]

9530. (No7) (HMR_8832No7)
   3.20513e-07 prot_Q0VAA5 [extracellular] + pmet_HMR_8832 [cytosol] → 1,2-diacylglycerol-LD-TAG pool [cytosol] + inositol-1-phosphate [cytosol]

9531. (No1) (HMR_8833No1)
   H2O [nucleus] + PI pool [nucleus] + 3.20513e-07 prot_Q9NQ66 [extracellular] → 1,2-diacylglycerol-LD-TAG pool [nucleus] + inositol-1-phosphate [nucleus]
   Genes: PLCB1

9532. (No1) (HMR_8835No1)
   0.00925926 prot_Q9UHH9 [extracellular] + pmet_HMR_8835 [cytosol] → 1D-myo-inositol-1,3,4,5,6-pentakisphosphate [cytosol] + Pi [cytosol] + PPi [cytosol]

9533. (No2) (HMR_8835No2)
   7.30994e-06 prot_O43314 [extracellular] + pmet_HMR_8835 [cytosol] → 1D-myo-inositol-1,3,4,5,6-pentakisphosphate [cytosol] + Pi [cytosol] + PPi [cytosol]

9534. (No3) (HMR_8835No3)
   7.30994e-06 prot_Q6PFW1 [extracellular] + pmet_HMR_8835 [cytosol] → 1D-myo-inositol-1,3,4,5,6-pentakisphosphate [cytosol] + Pi [cytosol] + PPi [cytosol]

9535. (No4) (HMR_8835No4)
   0.00925926 prot_Q92551 [extracellular] + pmet_HMR_8835 [cytosol] → 1D-myo-inositol-1,3,4,5,6-pentakisphosphate [cytosol] + Pi [cytosol] + PPi [cytosol]

9536. (No1) (HMR_8836No1)
   0.00925926 prot_Q9UHH9 [extracellular] + pmet_HMR_8836 [nucleus] → 1D-myo-inositol-1,3,4,5,6-pentakisphosphate [nucleus] + Pi [nucleus] + PPi [nucleus]

9537. (No2) (HMR_8836No2)
   7.30994e-06 prot_O43314 [extracellular] + pmet_HMR_8836 [nucleus] → 1D-myo-inositol-1,3,4,5,6-pentakisphosphate [nucleus] + Pi [nucleus] + PPi [nucleus]

9538. (No3) (HMR_8836No3)
   7.30994e-06 prot_Q6PFW1 [extracellular] + pmet_HMR_8836 [nucleus] → 1D-myo-inositol-1,3,4,5,6-pentakisphosphate [nucleus] + Pi [nucleus] + PPi [nucleus]

9539. (No4) (HMR_8836No4)
   0.00925926 prot_Q92551 [extracellular] + pmet_HMR_8836 [nucleus] → 1D-myo-inositol-1,3,4,5,6-pentakisphosphate [nucleus] + Pi [nucleus] + PPi [nucleus]

9540. (No1) (HMR_3923No1)
   4.83933e-07 prot_P09622 [extracellular] + pmet_HMR_3923 [mitochondria] → 5,10-methylene-THF [mitochondria] + CO2 [mitochondria] + H+ [mitochondria] + NADH [mitochondria] + NH3 [mitochondria]

9541. (No2) (HMR_3923No2)
   4.83933e-07 prot_P23434 [extracellular] + pmet_HMR_3923 [mitochondria] → 5,10-methylene-THF [mitochondria] + CO2 [mitochondria] + H+ [mitochondria] + NADH [mitochondria] + NH3 [mitochondria]

9542. (No3) (HMR_3923No3)
   1.32908e-05 prot_P48728 [extracellular] + pmet_HMR_3923 [mitochondria] → 5,10-methylene-THF [mitochondria] + CO2 [mitochondria] + H+ [mitochondria] + NADH [mitochondria] + NH3 [mitochondria]

9543. (No4) (HMR_3923No4)
   4.56871e-05 prot_P23378 [extracellular] + pmet_HMR_3923 [mitochondria] → 5,10-methylene-THF [mitochondria] + CO2 [mitochondria] + H+ [mitochondria] + NADH [mitochondria] + NH3 [mitochondria]

9544. (No1) (HMR_4332No1)
   pmet_HMR_4332 [cytosol] + 5.44662e-06 prot_Q86XF0 [extracellular] → NAD+ [cytosol] + THF [cytosol]

9545. (No2) (HMR_4332No2)
   pmet_HMR_4332 [cytosol] + 5.44662e-06 prot_P00374 [extracellular] → NAD+ [cytosol] + THF [cytosol]

9546. (No1) (HMR_4333No1)
   5.44662e-06 prot_Q86XF0 [extracellular] + pmet_HMR_4333 [cytosol] → NADP+ [cytosol] + THF [cytosol]

9547. (No2) (HMR_4333No2)
   5.44662e-06 prot_P00374 [extracellular] + pmet_HMR_4333 [cytosol] → NADP+ [cytosol] + THF [cytosol]

9548. (No1) (HMR_4335No1)
   5.44662e-06 prot_Q86XF0 [extracellular] + pmet_HMR_4335 [mitochondria] → NADP+ [mitochondria] + THF [mitochondria]

9549. (No2) (HMR_4335No2)
   5.44662e-06 prot_P00374 [extracellular] + pmet_HMR_4335 [mitochondria] → NADP+ [mitochondria] + THF [mitochondria]

9550. (No1) (HMR_4336No1)
   pmet_HMR_4336 [cytosol] + 0.000277778 prot_Q3SY69 [extracellular] → CO2 [cytosol] + H+ [cytosol] + NADPH [cytosol] + THF [cytosol]

9551. (No2) (HMR_4336No2)
   pmet_HMR_4336 [cytosol] + 0.000277778 prot_O75891 [extracellular] → CO2 [cytosol] + H+ [cytosol] + NADPH [cytosol] + THF [cytosol]

9552. (No1) (HMR_4340No1)
   pmet_HMR_4340 [mitochondria] + 2.07297e-06 prot_P13995 [extracellular] → 10-formyl-THF [mitochondria] + ADP [mitochondria] + Pi [mitochondria]

9553. (No2) (HMR_4340No2)
   pmet_HMR_4340 [mitochondria] + 4.56871e-05 prot_Q6UB35 [extracellular] → 10-formyl-THF [mitochondria] + ADP [mitochondria] + Pi [mitochondria]

9554. (No3) (HMR_4340No3)
   pmet_HMR_4340 [mitochondria] + 2.07297e-06 prot_Q9H903 [extracellular] → 10-formyl-THF [mitochondria] + ADP [mitochondria] + Pi [mitochondria]

9555. (No1) (HMR_4440No1)
   2.07297e-06 prot_P13995 [extracellular] + pmet_HMR_4440 [mitochondria] → 5,10-methylene-THF [mitochondria] + NAD+ [mitochondria]

9556. (No2) (HMR_4440No2)
   pmet_HMR_4440 [mitochondria] + 2.07297e-06 prot_Q8WWY3 [extracellular] → 5,10-methylene-THF [mitochondria] + NAD+ [mitochondria]

9557. (No3) (HMR_4440No3)
   2.07297e-06 prot_Q9H903 [extracellular] + pmet_HMR_4440 [mitochondria] → 5,10-methylene-THF [mitochondria] + NAD+ [mitochondria]

9558. (No1) (HMR_4505No1)
   2.07297e-06 prot_P13995 [extracellular] + pmet_HMR_4505 [mitochondria] → 5,10-methenyl-THF [mitochondria] + H2O [mitochondria]

9559. (No2) (HMR_4505No2)
   1.73611e-05 prot_Q6UB35 [extracellular] + pmet_HMR_4505 [mitochondria] → 5,10-methenyl-THF [mitochondria] + H2O [mitochondria]

9560. (No3) (HMR_4505No3)
   2.07297e-06 prot_Q9H903 [extracellular] + pmet_HMR_4505 [mitochondria] → 5,10-methenyl-THF [mitochondria] + H2O [mitochondria]

9561. (No1) (HMR_4654No1)
   0.000257202 prot_Q86XF0 [extracellular] + pmet_HMR_4654 [cytosol] → dihydrofolate [cytosol] + NAD+ [cytosol]

9562. (No2) (HMR_4654No2)
   0.000257202 prot_P00374 [extracellular] + pmet_HMR_4654 [cytosol] → dihydrofolate [cytosol] + NAD+ [cytosol]

9563. (No1) (HMR_4655No1)
   5.44662e-06 prot_Q86XF0 [extracellular] + pmet_HMR_4655 [cytosol] → dihydrofolate [cytosol] + NADP+ [cytosol]

9564. (No2) (HMR_4655No2)
   5.44662e-06 prot_P00374 [extracellular] + pmet_HMR_4655 [cytosol] → dihydrofolate [cytosol] + NADP+ [cytosol]

9565. (No1) (HMR_4656No1)
   5.44662e-06 prot_Q86XF0 [extracellular] + pmet_HMR_4656 [mitochondria] → dihydrofolate [mitochondria] + NADP+ [mitochondria]

9566. (No2) (HMR_4656No2)
   5.44662e-06 prot_P00374 [extracellular] + pmet_HMR_4656 [mitochondria] → dihydrofolate [mitochondria] + NADP+ [mitochondria]

9567. (No1) (HMR_7145No1)
   GTP [cytosol] + H2O [cytosol] + 0.396825 prot_Q9NZB8 [extracellular] → cPMP [cytosol] + PPi [cytosol]
   Genes: MOCS1

9568. (No1) (HMR_7925No1)
   10-formyl-THF-glu(7) [lysosome] + H2O [lysosome] + 5.76302e-06 prot_Q92820 [extracellular] → 10-formyl-THF-glu(6) [lysosome] + glutamate [lysosome]
   Genes: GGH

9569. (No1) (HMR_7919No1)
   10-formyl-THF-glu(6) [lysosome] + H2O [lysosome] + 5.76302e-06 prot_Q92820 [extracellular] → 10-formyl-THF-glu(5) [lysosome] + glutamate [lysosome]
   Genes: GGH

9570. (No1) (HMR_7916No1)
   10-formyl-THF-glu(5) [lysosome] + 4 H2O [lysosome] + 5.76302e-06 prot_Q92820 [extracellular] → 10-formyl-THF [lysosome] + 4 glutamate [lysosome]
   Genes: GGH

9571. (No1) (HMR_8140No1)
   H2O [lysosome] + heptaglutamyl-folate(DHF) [lysosome] + 5.76302e-06 prot_Q92820 [extracellular] → glutamate [lysosome] + hexaglutamyl-folate(DHF) [lysosome]
   Genes: GGH

9572. (No1) (HMR_8136No1)
   H2O [lysosome] + hexaglutamyl-folate(DHF) [lysosome] + 5.76302e-06 prot_Q92820 [extracellular] → glutamate [lysosome] + pentaglutamyl-folate(DHF) [lysosome]
   Genes: GGH

9573. (No1) (HMR_8130No1)
   4 H2O [lysosome] + pentaglutamyl-folate(DHF) [lysosome] + 5.76302e-06 prot_Q92820 [extracellular] → dihydrofolate [lysosome] + 4 glutamate [lysosome]
   Genes: GGH

9574. (No1) (HMR_8142No1)
   H2O [lysosome] + heptaglutamyl-folate(THF) [lysosome] + 5.76302e-06 prot_Q92820 [extracellular] → glutamate [lysosome] + hexaglutamyl-folate(THF) [lysosome]
   Genes: GGH

9575. (No1) (HMR_8138No1)
   H2O [lysosome] + hexaglutamyl-folate(THF) [lysosome] + 5.76302e-06 prot_Q92820 [extracellular] → glutamate [lysosome] + pentaglutamyl-folate(THF) [lysosome]
   Genes: GGH

9576. (No1) (HMR_8133No1)
   4 H2O [lysosome] + pentaglutamyl-folate(THF) [lysosome] + 5.76302e-06 prot_Q92820 [extracellular] → 4 glutamate [lysosome] + THF [lysosome]
   Genes: GGH

9577. (No1) (HMR_8143No1)
   5-formyl-THF [cytosol] + ATP [cytosol] + H+ [cytosol] + 0.000277778 prot_P49914 [extracellular] → 5,10-methenyl-THF [cytosol] + ADP [cytosol] + Pi [cytosol]
   Genes: MTHFS

9578. (No1) (HMR_8758No1)
   0.000277778 prot_Q3SY69 [extracellular] + pmet_HMR_8758 [cytosol] → CO2 [cytosol] + H+ [cytosol] + NADH [cytosol]

9579. (No2) (HMR_8758No2)
   0.000277778 prot_O75891 [extracellular] + pmet_HMR_8758 [cytosol] → CO2 [cytosol] + H+ [cytosol] + NADH [cytosol]

9580. (No1) (HMR_7661No1)
   biocytin [cytosol] + H2O [cytosol] + 0.000724638 prot_P43251 [extracellular] → biotin [cytosol] + lysine [cytosol]
   Genes: BTD

9581. (No1) (HMR_7668No1)
   ATP [cytosol] + biotin [cytosol] + 6.17284e-10 prot_P50747 [extracellular] → biotinyl-5-AMP [cytosol] + PPi [cytosol]
   Genes: HLCS

9582. (No1) (HMR_7670No1)
   apoC-lys [cytosol] + biotinyl-5-AMP [cytosol] + 0.163399 prot_P50747 [extracellular] → AMP [cytosol] + apoC-lys [cytosol]
   Genes: HLCS

9583. (No1) (HMR_5142No1)
   ATP [cytosol] + lysine [cytosol] + tRNA(lys) [cytosol] + 6.49013e-06 prot_Q15046 [extracellular] → AMP [cytosol] + L-lysyl-tRNA(lys) [cytosol] + PPi [cytosol]
   Genes: KARS

9584. (No1) (HMR_7662No1)
   biocytin [nucleus] + H2O [nucleus] + 0.000724638 prot_P43251 [extracellular] → biotin [nucleus] + lysine [nucleus]
   Genes: BTD

9585. (No1) (HMR_4160No1)
   GTP [cytosol] + H2O [cytosol] + 0.00712251 prot_P30793 [extracellular] → 6-[(1S,2R)-1,2-dihydroxy-3-triphosphooxypropyl]-7,8-dihydropterin [cytosol] + formate [cytosol]
   Genes: GCH1

9586. (No1) (HMR_4162No1)
   GTP [nucleus] + H2O [nucleus] + 0.00712251 prot_P30793 [extracellular] → 6-[(1S,2R)-1,2-dihydroxy-3-triphosphooxypropyl]-7,8-dihydropterin [nucleus] + formate [nucleus]
   Genes: GCH1

9587. (No1) (HMR_8738No1)
   6-[(1S,2R)-1,2-dihydroxy-3-triphosphooxypropyl]-7,8-dihydropterin [nucleus] + 0.00868056 prot_Q03393 [extracellular] → 6-pyruvoyltetrahydropterin [nucleus] + triphosphate [nucleus]
   Genes: PTS

9588. (No1) (HMR_8739No1)
   6-pyruvoyltetrahydropterin [nucleus] + 2 H+ [nucleus] + 2 NADPH [nucleus] + 0.000172533 prot_P35270 [extracellular] → 2 NADP+ [nucleus] + tetrahydrobiopterin [nucleus]
   Genes: SPR

9589. (reversible) (No1) (HMR_4818_REVNo1)
   6-[(1S,2R)-1,2-dihydroxy-3-triphosphooxypropyl]-7,8-dihydropterin [nucleus] + H2O [nucleus] + 0.00712251 prot_P30793 [extracellular] → 2,5-diamino-6-(5-triphosphoryl-3,4-trihydroxy-2-oxopentyl)-amino-4-oxopyrimidine [nucleus]
   Genes: GCH1

9590. (No1) (HMR_4818No1)
   2,5-diamino-6-(5-triphosphoryl-3,4-trihydroxy-2-oxopentyl)-amino-4-oxopyrimidine [nucleus] + 0.00712251 prot_P30793 [extracellular] → 6-[(1S,2R)-1,2-dihydroxy-3-triphosphooxypropyl]-7,8-dihydropterin [nucleus] + H2O [nucleus]
   Genes: GCH1

9591. (No1) (HMR_4836No1)
   2,5-diamino-6-(5-triphosphoryl-3,4-trihydroxy-2-oxopentyl)-amino-4-oxopyrimidine [nucleus] + 0.00712251 prot_P30793 [extracellular] → 2,5-diaminopyrimidine nucleoside triphosphate [nucleus]
   Genes: GCH1

9592. (No1) (HMR_4834No1)
   2,5-diaminopyrimidine nucleoside triphosphate [nucleus] + formate [nucleus] + 0.00712251 prot_P30793 [extracellular] → formamidopyrimidine nucleoside triphosphate [nucleus] + H2O [nucleus]
   Genes: GCH1

9593. (reversible) (No1) (HMR_4834_REVNo1)
   formamidopyrimidine nucleoside triphosphate [nucleus] + H2O [nucleus] + 0.00712251 prot_P30793 [extracellular] → 2,5-diaminopyrimidine nucleoside triphosphate [nucleus] + formate [nucleus]
   Genes: GCH1

9594. (reversible) (No1) (HMR_4836_REVNo1)
   2,5-diaminopyrimidine nucleoside triphosphate [nucleus] + 0.00712251 prot_P30793 [extracellular] → 2,5-diamino-6-(5-triphosphoryl-3,4-trihydroxy-2-oxopentyl)-amino-4-oxopyrimidine [nucleus]
   Genes: GCH1

9595. (No1) (HMR_4169No1)
   GTP [cytosol] + H2O [cytosol] + 0.00712251 prot_P30793 [extracellular] → formamidopyrimidine nucleoside triphosphate [cytosol]
   Genes: GCH1

9596. (No1) (HMR_4170No1)
   GTP [nucleus] + H2O [nucleus] + 0.00712251 prot_P30793 [extracellular] → formamidopyrimidine nucleoside triphosphate [nucleus]
   Genes: GCH1

9597. (No1) (HMR_4539No1)
   pmet_HMR_4539 [cytosol] + 1.15741e-05 prot_Q9H0N5 [extracellular] → H2O [cytosol] + O2-4a-cyclic-tetrahydrobiopterin [cytosol]

9598. (No2) (HMR_4539No2)
   pmet_HMR_4539 [cytosol] + 1.15741e-05 prot_P61457 [extracellular] → H2O [cytosol] + O2-4a-cyclic-tetrahydrobiopterin [cytosol]

9599. (No1) (HMR_4540No1)
   1.15741e-05 prot_Q9H0N5 [extracellular] + pmet_HMR_4540 [nucleus] → H2O [nucleus] + O2-4a-cyclic-tetrahydrobiopterin [nucleus]

9600. (No2) (HMR_4540No2)
   1.15741e-05 prot_P61457 [extracellular] + pmet_HMR_4540 [nucleus] → H2O [nucleus] + O2-4a-cyclic-tetrahydrobiopterin [nucleus]

9601. (No1) (HMR_4541No1)
   1.15741e-05 prot_Q9H0N5 [extracellular] + pmet_HMR_4541 [cytosol] → quinonoid dihydrobiopterin [cytosol]

9602. (No2) (HMR_4541No2)
   1.15741e-05 prot_P61457 [extracellular] + pmet_HMR_4541 [cytosol] → quinonoid dihydrobiopterin [cytosol]

9603. (No1) (HMR_4542No1)
   1.15741e-05 prot_Q9H0N5 [extracellular] + pmet_HMR_4542 [nucleus] → quinonoid dihydrobiopterin [nucleus]

9604. (No2) (HMR_4542No2)
   1.15741e-05 prot_P61457 [extracellular] + pmet_HMR_4542 [nucleus] → quinonoid dihydrobiopterin [nucleus]

9605. (No1) (HMR_4543No1)
   1.15741e-05 prot_Q9H0N5 [extracellular] + pmet_HMR_4543 [cytosol] → H2O [cytosol] + quinonoid dihydrobiopterin [cytosol]

9606. (No2) (HMR_4543No2)
   1.15741e-05 prot_P61457 [extracellular] + pmet_HMR_4543 [cytosol] → H2O [cytosol] + quinonoid dihydrobiopterin [cytosol]

9607. (No1) (HMR_4544No1)
   1.15741e-05 prot_Q9H0N5 [extracellular] + pmet_HMR_4544 [nucleus] → H2O [nucleus] + quinonoid dihydrobiopterin [nucleus]

9608. (No2) (HMR_4544No2)
   1.15741e-05 prot_P61457 [extracellular] + pmet_HMR_4544 [nucleus] → H2O [nucleus] + quinonoid dihydrobiopterin [nucleus]

9609. (No1) (HMR_8538No1)
   1.15741e-05 prot_Q9H0N5 [extracellular] + pmet_HMR_8538 [cytosol] → dihydrobiopterin [cytosol] + H2O [cytosol]

9610. (No2) (HMR_8538No2)
   1.15741e-05 prot_P61457 [extracellular] + pmet_HMR_8538 [cytosol] → dihydrobiopterin [cytosol] + H2O [cytosol]

9611. (No1) (HMR_4744No1)
   2 5-aminolevulinate [cytosol] + 7.83237e-05 prot_P13716 [extracellular] → 2 H2O [cytosol] + porphobilinogen [cytosol]
   Genes: ALAD

9612. (No1) (HMR_4746No1)
   H2O [cytosol] + 4 porphobilinogen [cytosol] + 0.00444444 prot_P08397 [extracellular] → hydroxymethylbilane [cytosol] + 4 NH3 [cytosol]
   Genes: HMBS

9613. (No1) (HMR_4748No1)
   hydroxymethylbilane [cytosol] + 3.1211e-07 prot_P10746 [extracellular] → H2O [cytosol] + uroporphyrinogen III [cytosol]
   Genes: UROS

9614. (No1) (HMR_4750No1)
   uroporphyrinogen III [cytosol] + 0.000876271 prot_P06132 [extracellular] → 4 CO2 [cytosol] + coproporphyrinogen III [cytosol]
   Genes: UROD

9615. (No1) (HMR_4752No1)
   coproporphyrinogen III [cytosol] + O2 [cytosol] + 0.0163399 prot_P36551 [extracellular] → 2 CO2 [cytosol] + 2 H2O [cytosol] + protoporphyrinogen IX [cytosol]
   Genes: CPOX

9616. (No1) (HMR_4757No1)
   3 O2 [cytosol] + protoporphyrinogen IX [cytosol] + 0.00555556 prot_O43612 [extracellular] → 3 H2O2 [cytosol] + protoporphyrin [cytosol]
   Genes: HCRT

9617. (No1) (HMR_4755No1)
   3 O2 [mitochondria] + protoporphyrinogen IX [mitochondria] + 0.00555556 prot_O43612 [extracellular] → 3 H2O2 [mitochondria] + protoporphyrin [mitochondria]
   Genes: HCRT

9618. (No1) (HMR_4758No1)
   Fe2+ [mitochondria] + protoporphyrin [mitochondria] + 0.00277778 prot_P22830 [extracellular] → 2 H+ [cytosol] + heme [mitochondria]
   Genes: FECH

9619. (No1) (HMR_4762No1)
   apocytochrome-C [mitochondria] + heme [mitochondria] + 1.52625e-07 prot_P53701 [extracellular] → cytochrome-C [mitochondria]
   Genes: HCCS

9620. (No1) (HMR_4772No1)
   uroporphyrinogen I [cytosol] + 0.000876271 prot_P06132 [extracellular] → 4 CO2 [cytosol] + coproporphyrinogen I [cytosol]
   Genes: UROD

9621. (No1) (HMR_6630No1)
   pmet_HMR_6630 [cytosol] + 0.154321 prot_Q8TC12 [extracellular] → H+ [cytosol] + NADPH [cytosol] + retinal [cytosol]

9622. (No1) (HMR_6648No1)
   H+ [cytosol] + NADPH [cytosol] + O2 [cytosol] + retinal [cytosol] + 2.17865e-05 prot_P05177 [extracellular] → 4-OH-retinal [cytosol] + H2O [cytosol] + NADP+ [cytosol]
   Genes: CYP1A2

9623. (No2) (HMR_6630No2)
   0.154321 prot_Q8IZV5 [extracellular] + pmet_HMR_6630 [cytosol] → H+ [cytosol] + NADPH [cytosol] + retinal [cytosol]

9624. (No3) (HMR_6630No3)
   pmet_HMR_6630 [cytosol] + 0.154321 prot_O75911 [extracellular] → H+ [cytosol] + NADPH [cytosol] + retinal [cytosol]

9625. (No1) (HMR_6631No1)
   pmet_HMR_6631 [cytosol] + 2.24014e-09 prot_Q92781 [extracellular] → H+ [cytosol] + NADH [cytosol] + retinal [cytosol]

9626. (No2) (HMR_6631No2)
   0.00649773 prot_Q8IWW8 [extracellular] + pmet_HMR_6631 [cytosol] → H+ [cytosol] + NADH [cytosol] + retinal [cytosol]

9627. (No3) (HMR_6631No3)
   0.000387417 prot_P28332 [extracellular] + pmet_HMR_6631 [cytosol] → H+ [cytosol] + NADH [cytosol] + retinal [cytosol]

9628. (No4) (HMR_6631No4)
   1.52877e-07 prot_P11766 [extracellular] + pmet_HMR_6631 [cytosol] → H+ [cytosol] + NADH [cytosol] + retinal [cytosol]

9629. (No5) (HMR_6631No5)
   0.000387417 prot_P08319 [extracellular] + pmet_HMR_6631 [cytosol] → H+ [cytosol] + NADH [cytosol] + retinal [cytosol]

9630. (No1) (HMR_6632No1)
   0.154321 prot_Q8TC12 [extracellular] + pmet_HMR_6632 [endoplasmic reticulum] → H+ [endoplasmic reticulum] + NADPH [endoplasmic reticulum] + retinal [endoplasmic reticulum]

9631. (No1) (HMR_6649No1)
   H+ [endoplasmic reticulum] + NADPH [endoplasmic reticulum] + O2 [endoplasmic reticulum] + retinal [endoplasmic reticulum] + 2.17865e-05 prot_P05177 [extracellular] → 4-OH-retinal [endoplasmic reticulum] + H2O [endoplasmic reticulum] + NADP+ [endoplasmic reticulum]
   Genes: CYP1A2

9632. (No2) (HMR_6632No2)
   0.154321 prot_Q8IZV5 [extracellular] + pmet_HMR_6632 [endoplasmic reticulum] → H+ [endoplasmic reticulum] + NADPH [endoplasmic reticulum] + retinal [endoplasmic reticulum]

9633. (No3) (HMR_6632No3)
   0.154321 prot_O75911 [extracellular] + pmet_HMR_6632 [endoplasmic reticulum] → H+ [endoplasmic reticulum] + NADPH [endoplasmic reticulum] + retinal [endoplasmic reticulum]

9634. (No1) (HMR_6633No1)
   2.24014e-09 prot_Q92781 [extracellular] + pmet_HMR_6633 [endoplasmic reticulum] → H+ [endoplasmic reticulum] + NADH [endoplasmic reticulum] + retinal [endoplasmic reticulum]

9635. (No2) (HMR_6633No2)
   0.00649773 prot_Q8IWW8 [extracellular] + pmet_HMR_6633 [endoplasmic reticulum] → H+ [endoplasmic reticulum] + NADH [endoplasmic reticulum] + retinal [endoplasmic reticulum]

9636. (No3) (HMR_6633No3)
   0.000387417 prot_P28332 [extracellular] + pmet_HMR_6633 [endoplasmic reticulum] → H+ [endoplasmic reticulum] + NADH [endoplasmic reticulum] + retinal [endoplasmic reticulum]

9637. (No4) (HMR_6633No4)
   1.52877e-07 prot_P11766 [extracellular] + pmet_HMR_6633 [endoplasmic reticulum] → H+ [endoplasmic reticulum] + NADH [endoplasmic reticulum] + retinal [endoplasmic reticulum]

9638. (No5) (HMR_6633No5)
   0.000387417 prot_P08319 [extracellular] + pmet_HMR_6633 [endoplasmic reticulum] → H+ [endoplasmic reticulum] + NADH [endoplasmic reticulum] + retinal [endoplasmic reticulum]

9639. (No1) (HMR_6635No1)
   0.031746 prot_Q96PD7 [extracellular] + pmet_HMR_6635 [cytosol] → 1-lysolecithin pool [cytosol] + retinyl-ester [cytosol]

9640. (No2) (HMR_6635No2)
   pmet_HMR_6635 [cytosol] + 0.031746 prot_P09455 [extracellular] → 1-lysolecithin pool [cytosol] + retinyl-ester [cytosol]

9641. (No3) (HMR_6635No3)
   0.031746 prot_O75907 [extracellular] + pmet_HMR_6635 [cytosol] → 1-lysolecithin pool [cytosol] + retinyl-ester [cytosol]

9642. (No1) (HMR_6636No1)
   3.10945e-08 prot_P41247 [extracellular] + pmet_HMR_6636 [cytosol] → fatty acid-retinol pool [cytosol] + retinol [cytosol]

9643. (No1) (HMR_6634No1)
   NADPH [cytosol] + O2 [cytosol] + retinol [cytosol] + 1.17702e-05 prot_O43174 [extracellular] → 4-oxoretinol [cytosol] + H+ [cytosol] + H2O [cytosol] + NADP+ [cytosol]
   Genes: CYP26A1

9644. (No1) (HMR_6641No1)
   H+ [cytosol] + NADPH [cytosol] + O2 [cytosol] + retinol [cytosol] + 1.17702e-05 prot_Q9NR63 [extracellular] → 4-hydroxyvitamin A1 [cytosol] + H2O [cytosol] + NADP+ [cytosol]
   Genes: CYP26B1

9645. (No2) (HMR_6636No2)
   3.10945e-08 prot_Q9NST1 [extracellular] + pmet_HMR_6636 [cytosol] → fatty acid-retinol pool [cytosol] + retinol [cytosol]

9646. (No3) (HMR_6636No3)
   4.2735e-08 prot_Q9Y4D2 [extracellular] + pmet_HMR_6636 [cytosol] → fatty acid-retinol pool [cytosol] + retinol [cytosol]

9647. (No4) (HMR_6636No4)
   pmet_HMR_6636 [cytosol] + 4.2735e-08 prot_P02753 [extracellular] → fatty acid-retinol pool [cytosol] + retinol [cytosol]

9648. (No5) (HMR_6636No5)
   4.2735e-08 prot_Q8NCG7 [extracellular] + pmet_HMR_6636 [cytosol] → fatty acid-retinol pool [cytosol] + retinol [cytosol]

9649. (No6) (HMR_6636No6)
   3.10945e-08 prot_P11150 [extracellular] + pmet_HMR_6636 [cytosol] → fatty acid-retinol pool [cytosol] + retinol [cytosol]

9650. (No7) (HMR_6636No7)
   3.10945e-08 prot_P19835 [extracellular] + pmet_HMR_6636 [cytosol] → fatty acid-retinol pool [cytosol] + retinol [cytosol]

9651. (No8) (HMR_6636No8)
   pmet_HMR_6636 [cytosol] + 4.26694e-07 prot_Q6UWW8 [extracellular] → fatty acid-retinol pool [cytosol] + retinol [cytosol]

9652. (No9) (HMR_6636No9)
   pmet_HMR_6636 [cytosol] + 4.26694e-07 prot_P23141 [extracellular] → fatty acid-retinol pool [cytosol] + retinol [cytosol]

9653. (No10) (HMR_6636No10)
   3.10945e-08 prot_Q96AD5 [extracellular] + pmet_HMR_6636 [cytosol] → fatty acid-retinol pool [cytosol] + retinol [cytosol]

9654. (No11) (HMR_6636No11)
   pmet_HMR_6636 [cytosol] + 4.26694e-07 prot_P02795 [extracellular] → fatty acid-retinol pool [cytosol] + retinol [cytosol]

9655. (No1) (HMR_6638No1)
   2.24014e-09 prot_Q92781 [extracellular] + pmet_HMR_6638 [cytosol] → 11-cis-retinol [cytosol] + NAD+ [cytosol]

9656. (No2) (HMR_6638No2)
   pmet_HMR_6638 [cytosol] + 5.44662e-07 prot_Q6PKH6 [extracellular] → 11-cis-retinol [cytosol] + NAD+ [cytosol]